242231.10 (emmamglass/PATHGENN): Selenocompound metabolism
Organism: Neisseria gonorrhoeae FA 1090
5 reactions and 16 genes.
The model file names no subsystems; reactions are grouped by the subsystem or pathway that their identifiers have in BiGG, VMH, KEGG or MetaCyc, so a group may be only a fragment of its pathway.
Identifiers like ngo:NGO0806 are KEGG genes, often of other species, which seem to stand in for this genome's matching genes.

1. ATP:selenate adenylyltransferase (rxn23129_c), EC 2.7.7.4
   Selenate + ATP <=> Adenylylselenate + PPi  (cytosol)
   Genes: ngo:NGO0806 or taz:TREAZ_1731 or sen:SACE_1473 or rpa:RPA0753 or sno:Snov_3279 or brk:CWS35_01960 or mee:DA075_27050 or maqu:Maq22A_c18930 or pmob:HG718_01310

2. Hydrogen selenide:NADP+ oxidoreductase (rxn32752_c), EC 1.8.1.-, 1.8.1.9
   Selenite + 3 NADPH + 4 H+ <=> Selenide + 3 H2O + 3 NADP  (cytosol)
   Genes: sali:L593_11230 or ngo:NGO0580 or ipo:Ilyop_2474 or git:C6V83_10585 or myv:G155_13275

3. methaneselenol:NADP+ oxidoreductase (rxn16213_c), EC 1.8.1.9
   Methylselenic acid + 2 NADPH + 3 H+ <=> Methaneselenol + 2 H2O + 2 NADP  (cytosol)
   Genes: sali:L593_11230 or ngo:NGO0580 or ipo:Ilyop_2474 or git:C6V83_10585 or myv:G155_13275

4. Selenocystathionine L-homocysteine-lyase (deaminating) (rxn03379_c), EC 4.4.1.8
   Selenocystathionine + H2O <=> NH3 + Pyruvate + Selenohomocysteine  (cytosol)
   Genes: ngo:NGO0386

5. 5-methyltetrahydropteroyltri-L-glutamate:L-selenohomocysteine Se-methyltransferase (rxn16206_c), EC 2.1.1.13, 2.1.1.14
   Selenohomocysteine + 5-Methyltetrahydropteroyltri-L-glutamate <=> Selenomethionine + Tetrahydropteroyltri-L-glutamate  (cytosol)
   Genes: ngo:NGO0928

Genes: ngo:NGO0806, taz:TREAZ_1731, sen:SACE_1473, rpa:RPA0753, sno:Snov_3279, brk:CWS35_01960, mee:DA075_27050, maqu:Maq22A_c18930, pmob:HG718_01310, sali:L593_11230, ngo:NGO0580, ipo:Ilyop_2474, git:C6V83_10585, myv:G155_13275, ngo:NGO0928, ngo:NGO0386